# Metabolic pathways - Scophthalmus maximus (turbot) (part 11 of 13)
KEGG pathway smau01100
Organism: Scophthalmus maximus (turbot) (Eukaryotes > Animals > Fishes > other Teleostei)
The steps and any description are KEGG's general ones. This genome's genes are matched to them by orthology.

## Further reactions
  5-PP-InsP5 <=> 1D-myo-Inositol 1,5-bis(diphosphate) 2,3,4,6-tetrakisphosphate. ATP + 5-PP-InsP5 <=> ADP + 1D-myo-Inositol 1,5-bis(diphosphate) 2,3,4,6-tetrakisphosphate (R08964, EC 2.7.4.24). Catalysed by inositol-hexakisphosphate/diphosphoinositol-pentakisphosphate 1-kinase: ppip5k1a, ppip5k1b.
  Calcidiol <=> Secalciferol. Calcidiol + 2 Reduced adrenal ferredoxin + 2 H+ + Oxygen <=> Secalciferol + 2 Oxidized adrenal ferredoxin + H2O (R09516, EC 1.14.15.16). Catalysed by vitamin D3 24-hydroxylase: cyp24a1 (118310037).
  Calcitriol <=> Calcitetrol. Calcitriol + 2 Reduced adrenal ferredoxin + 2 H+ + Oxygen <=> Calcitetrol + 2 Oxidized adrenal ferredoxin + H2O (R09515, EC 1.14.15.16). Catalysed by vitamin D3 24-hydroxylase: cyp24a1.
  1-Acylglycerol <=> 1-Acyl-sn-glycerol 3-phosphate. ATP + 1-Acylglycerol <=> ADP + 1-Acyl-sn-glycerol 3-phosphate (R02757, EC 2.7.1.94). Catalysed by acylglycerol kinase: agk (118314853).
  1-Acylglycerol <=> 1,2-Diacyl-sn-glycerol. Acyl-CoA + 1-Acylglycerol <=> CoA + 1,2-Diacyl-sn-glycerol (R03755, EC 2.3.1.22). Catalysed by 2-acylglycerol O-acyltransferase 2: mogat3a (118284795), mogat2 (118301503).
  1-Acylglycerol <=> 1,2-Diacyl-sn-glycerol. 2,3-Dehydroacyl-CoA + 1-Acylglycerol <=> CoA + 1,2-Diacyl-sn-glycerol (R03756, EC 2.3.1.22). Catalysed by 2-acylglycerol O-acyltransferase 2: mogat3a, mogat2.
  Lactosylceramide <=> Globotriaosylceramide. H2O + Globotriaosylceramide <=> D-Galactose + Lactosylceramide (R05961, EC 3.2.1.22). Catalysed by alpha-galactosidase: gla.
  Globotriaosylceramide <=> Globoside. H2O + Globoside <=> N-Acetyl-D-galactosamine + Globotriaosylceramide (R05963, EC 3.2.1.52). Catalysed by hexosaminidase: hexb.
  Galactosylgloboside <=> Monosialylgalactosylgloboside. CMP-N-acetylneuraminate + Galactosylgloboside <=> CMP + Monosialylgalactosylgloboside (R05967, EC 2.4.3.2). Catalysed by beta-galactoside alpha-2,3-sialyltransferase (sialyltransferase 4A): 118311404; beta-galactoside alpha-2,3-sialyltransferase (sialyltransferase 4B): st3gal2.
  Monosialylgalactosylgloboside <=> V3(NeuAc)2-Gb5Cer. Monosialylgalactosylgloboside + CMP-N-acetylneuraminate <=> V3(NeuAc)2-Gb5Cer + CMP (R13175, EC 2.4.3.8). Catalysed by alpha-N-acetylneuraminate alpha-2,8-sialyltransferase (sialyltransferase 8A): st8sia1.
  Lactosylceramide <=> iGb3-Cer. UDP-D-galactose + Lactosylceramide <=> UDP + iGb3-Cer (R11320, EC 2.4.1.87). Catalysed by alpha-1,3-galactosyltransferase 2: 118302527, 118309924.
  GM3 <=> GM2. UDP-N-acetyl-D-galactosamine + GM3 <=> UDP + GM2 (R05939, EC 2.4.1.92). Catalysed by (N-Acetylneuraminyl)-galactosylglucosylceramide N-acetylgalactosaminyltransferase: b4galnt1b (118308945), b4galnt1a (118316827).
  GM2 <=> GM1. UDP-D-galactose + GM2 <=> UDP + GM1 (R05941, EC 2.4.1.62). Catalysed by ganglioside galactosyltransferase: b3galt4 (118317419).
  GM1 <=> GD1a. CMP-N-acetylneuraminate + GM1 <=> CMP + GD1a (R05942, EC 2.4.3.2). Catalysed by beta-galactoside alpha-2,3-sialyltransferase (sialyltransferase 4A): 118311404; beta-galactoside alpha-2,3-sialyltransferase (sialyltransferase 4B): st3gal2.
  GD1a <=> GT1a. CMP-N-acetylneuraminate + GD1a <=> CMP + GT1a (R05943, EC 2.4.3.-). Catalysed by alpha-N-acetyl-neuraminate alpha-2,8-sialyltransferase (sialyltransferase 8E): st8sia5.
  GM2 <=> GM1. GM1 + H2O <=> GM2 + D-Galactose (R06010, EC 3.2.1.23). Catalysed by beta-galactosidase: glb1.
  GM3 <=> GM2. GM2 + H2O <=> GM3 + N-Acetyl-D-galactosamine (R06004, EC 3.2.1.52). Catalysed by hexosaminidase: hexb.
  GD3 <=> GD2. UDP-N-acetyl-D-galactosamine + GD3 <=> UDP + GD2 (R05946, EC 2.4.1.92). Catalysed by (N-Acetylneuraminyl)-galactosylglucosylceramide N-acetylgalactosaminyltransferase: b4galnt1b, b4galnt1a.
  GD2 <=> GD1b. UDP-D-galactose + GD2 <=> UDP + GD1b (R05948, EC 2.4.1.62). Catalysed by ganglioside galactosyltransferase: b3galt4.
  GD1b <=> GT1b. CMP-N-acetylneuraminate + GD1b <=> CMP + GT1b (R05949, EC 2.4.3.2). Catalysed by beta-galactoside alpha-2,3-sialyltransferase (sialyltransferase 4A): 118311404; beta-galactoside alpha-2,3-sialyltransferase (sialyltransferase 4B): st3gal2.
  GT1b <=> GQ1b. CMP-N-acetylneuraminate + GT1b <=> CMP + GQ1b (R05950, EC 2.4.99.-). Catalysed by alpha-N-acetyl-neuraminate alpha-2,8-sialyltransferase (sialyltransferase 8E): st8sia5.
  GT3 <=> GT2. UDP-N-acetyl-D-galactosamine + GT3 <=> UDP + GT2 (R05952, EC 2.4.1.92). Catalysed by (N-Acetylneuraminyl)-galactosylglucosylceramide N-acetylgalactosaminyltransferase: b4galnt1b, b4galnt1a.
  GT2 <=> GT1c. UDP-D-galactose + GT2 <=> UDP + GT1c (R05953, EC 2.4.1.62). Catalysed by ganglioside galactosyltransferase: b3galt4.
  Choline phosphate <=> Choline. Choline phosphate + H2O <=> Choline + Orthophosphate (R06871, EC 3.1.3.75). Catalysed by phosphoethanolamine/phosphocholine phosphatase: 118287253, phospho1 (118288279).
  Phosphatidylethanolamine <=> Phosphatidate. Phosphatidylethanolamine + H2O <=> Ethanolamine + Phosphatidate (R02051, EC 3.1.4.4). Catalysed by phospholipase D1/2: pld1a, pld1b, pld2; phospholipase D3/4: 118285935, pld3, pld7.
  Phosphatidylethanolamine <=> Phosphatidylserine. Phosphatidylethanolamine + L-Serine <=> Phosphatidylserine + Ethanolamine (R07376, EC 2.7.8.29). Catalysed by phosphatidylserine synthase 2: ptdss2 (118315941).
  CDP-diacylglycerol <=> Phosphatidylglycerophosphate. CDP-diacylglycerol + sn-Glycerol 3-phosphate <=> CMP + Phosphatidylglycerophosphate (R01801, EC 2.7.8.5). Catalysed by CDP-diacylglycerol---glycerol-3-phosphate 3-phosphatidyltransferase: 118287874.
  CDP-diacylglycerol + Phosphatidylglycerol <=> Cardiolipin. Phosphatidylglycerol + CDP-diacylglycerol <=> Cardiolipin + CMP (R02030, EC 2.7.8.41). Catalysed by cardiolipin synthase (CMP-forming): crls1 (118283482).
  D-Glucose 6-phosphate <=> D-Glucose. ATP + D-Glucose <=> ADP + D-Glucose 6-phosphate (R00299, EC 2.7.1.1, 2.7.1.2). Catalysed by hexokinase: 118300759, 118302225, 118302227, 118311964, hk2; glucokinase: gck.
  D-Glucose 6-phosphate <=> D-Glucose. D-Glucose 6-phosphate + H2O <=> D-Glucose + Orthophosphate (R00303, EC 3.1.3.9). Catalysed by glucose-6-phosphatase: 118283014, g6pc3, g6pc1a.1, g6pc1a.2.
  D-Glucose 6-phosphate <=> D-Fructose 6-phosphate (R00771, EC 5.3.1.9). Catalysed by glucose-6-phosphate isomerase: gpib, gpia.
  D-Glucose 6-phosphate <=> 1D-myo-Inositol 3-phosphate (R07324, EC 5.5.1.4). Catalysed by myo-inositol-1-phosphate synthase: 118285678.
  D-Ornithine <=> 5-Amino-2-oxopentanoic acid. D-Ornithine + H2O + Oxygen <=> 5-Amino-2-oxopentanoic acid + Ammonia + Hydrogen peroxide (R02457, EC 1.4.3.3). Catalysed by D-amino-acid oxidase: 118313548.
  Lactosylceramide <=> Glucosylceramide. Lactosylceramide + H2O <=> Glucosylceramide + D-Galactose (R03355, EC 3.2.1.23). Catalysed by beta-galactosidase: glb1.
  Lactosylceramide <=> GA2. UDP-N-acetyl-D-galactosamine + Lactosylceramide <=> UDP + GA2 (R05938, EC 2.4.1.92). Catalysed by (N-Acetylneuraminyl)-galactosylglucosylceramide N-acetylgalactosaminyltransferase: b4galnt1b, b4galnt1a.
  GA2 <=> Asialo-GM1. UDP-D-galactose + GA2 <=> UDP + Asialo-GM1 (R05956, EC 2.4.1.62). Catalysed by ganglioside galactosyltransferase: b3galt4.
  Asialo-GM1 <=> GM1b. CMP-N-acetylneuraminate + Asialo-GM1 <=> CMP + GM1b (R05957, EC 2.4.3.2). Catalysed by beta-galactoside alpha-2,3-sialyltransferase (sialyltransferase 4A): 118311404; beta-galactoside alpha-2,3-sialyltransferase (sialyltransferase 4B): st3gal2.
  GM1b <=> GD1c. CMP-N-acetylneuraminate + GM1b <=> CMP + GD1c (R05958). Catalysed by alpha-N-acetyl-neuraminate alpha-2,8-sialyltransferase (sialyltransferase 8E): st8sia5.
  Lactosylceramide <=> Lactosylceramide sulfate. 3'-Phosphoadenylyl sulfate + Lactosylceramide <=> Adenosine 3',5'-bisphosphate + Lactosylceramide sulfate (R12960, EC 2.8.2.11). Catalysed by galactosylceramide sulfotransferase: gal3st1b, 118313225, gal3st1a.
  Lactosylceramide sulfate <=> Gangliotriaosylceramide-II3 sulfate. UDP-N-acetyl-D-galactosamine + Lactosylceramide sulfate <=> UDP + Gangliotriaosylceramide-II3 sulfate (R12962, EC 2.4.1.92). Catalysed by (N-Acetylneuraminyl)-galactosylglucosylceramide N-acetylgalactosaminyltransferase: b4galnt1b, b4galnt1a.
  Lactosylceramide sulfate <=> Gangliotriaosylceramide-II3 sulfate. Gangliotriaosylceramide-II3 sulfate + H2O <=> Lactosylceramide sulfate + N-Acetyl-D-galactosamine (R12963, EC 3.2.1.52). Catalysed by hexosaminidase: hexb.
  Lactosylceramide <=> Lactosylceramide sulfate. Lactosylceramide sulfate + H2O <=> Lactosylceramide + Sulfate (R12961, EC 3.1.6.8). Catalysed by arylsulfatase A: arsa.
  Glutathione <=> Cys-Gly. Glutathione + H2O <=> Cys-Gly + L-Glutamate (R00494, EC 3.4.19.13). Catalysed by gamma-glutamyltranspeptidase / glutathione hydrolase: 118309541, 118317139, 118318629; gamma-glutamyltranspeptidase / glutathione hydrolase / leukotriene-C4 hydrolase: ggt1b (118285091), 118285092, ggt1a (118314294), ggt5a (118314295).
  Cys-Gly <=> Glycine + L-Cysteine. Cys-Gly + H2O <=> L-Cysteine + Glycine (R00899, EC 3.4.11.1, 3.4.11.2). Catalysed by leucyl aminopeptidase: zgc:152830 (118314340); aminopeptidase N: 118302293, 118302725, 118315317, 118315500, 118315501; cytosol aminopeptidase: lap3 (118313051).
  Glutathione <=> (5-L-Glutamyl)-L-amino acid. Glutathione + L-Amino acid <=> Cys-Gly + (5-L-Glutamyl)-L-amino acid (R01262, EC 2.3.2.2). Catalysed by gamma-glutamyltranspeptidase / glutathione hydrolase: 118309541, 118317139, 118318629; gamma-glutamyltranspeptidase / glutathione hydrolase / leukotriene-C4 hydrolase: ggt1b, 118285092, ggt1a, ggt5a.
  (5-L-Glutamyl)-L-amino acid <=> 5-Oxoproline. (5-L-Glutamyl)-L-amino acid <=> 5-Oxoproline + L-Amino acid (R03749, EC 4.3.2.9). Catalysed by gamma-glutamylcyclotransferase: ggctb, ggcta.
  Glutathione <=> R-S-Glutathione. RX + Glutathione <=> Halide + R-S-Glutathione (R03522, EC 2.5.1.18). Catalysed by glutathione S-transferase: 118283488, gstt2 (118283703), gsta.1 (118284311), mgst3b (118286564), 118301297, 118301298, 118310421, 118310422, 118310423, mgst3a (118310767), gstt1b (118312465), gstt1a (118314197); glutathione S-transferase kappa 1: 118315502; glutathione transferase: lancl1 (118299159).
  R-S-Glutathione <=> R-S-Cysteinylglycine. R-S-Glutathione + H2O <=> R-S-Cysteinylglycine + L-Glutamate (R03916, EC 2.3.2.2). Catalysed by gamma-glutamyltranspeptidase / glutathione hydrolase: 118309541, 118317139, 118318629; gamma-glutamyltranspeptidase / glutathione hydrolase / leukotriene-C4 hydrolase: ggt1b, 118285092, ggt1a, ggt5a.
  R-S-Cysteinylglycine <=> S-Substituted L-cysteine. R-S-Cysteinylglycine + H2O <=> S-Substituted L-cysteine + Glycine (R04951, EC 3.4.11.1, 3.4.11.2). Catalysed by leucyl aminopeptidase: zgc:152830; aminopeptidase N: 118302293, 118302725, 118315317, 118315500, 118315501; cytosol aminopeptidase: lap3.
  S-Substituted L-cysteine <=> S-Substituted N-acetyl-L-cysteine. Acetyl-CoA + S-Substituted L-cysteine <=> CoA + S-Substituted N-acetyl-L-cysteine (R04950, EC 2.3.1.80). Catalysed by N-acetyltransferase 8: 118285828, 118316822.
  Glutathione disulfide <=> Glutathione. 2 Glutathione + NADP+ <=> Glutathione disulfide + NADPH + H+ (R00115, EC 1.8.1.7). Catalysed by glutathione reductase (NADPH): gsr (118319689).
  Glutathione <=> 5-Oxoproline + Cys-Gly. Glutathione <=> Cys-Gly + 5-Oxoproline (R11861, EC 4.3.2.7). Catalysed by glutathione-specific gamma-glutamylcyclotransferase: 118285958, chac2 (118287384), chac1 (118290554).
  Glutathione disulfide <=> Glutathione. Hydrogen peroxide + 2 Glutathione <=> Glutathione disulfide + 2 H2O (R00274, EC 1.11.1.9). Catalysed by glutathione peroxidase: gpx2 (118286584), gpx9 (118287360), gpx1a (118309384), gpx1b (118309943), gpx8 (118313577), gpx7 (118318824), gpx3 (118320011).
  Glutathione disulfide <=> Glutathione. Insulin + 2 Glutathione <=> Reduced insulin + Glutathione disulfide (R02824, EC 1.8.4.2). Catalysed by protein-disulfide reductase (glutathione): txndc12 (118310507).
  Glutathione disulfide <=> Glutathione. Lipid hydroperoxide + 2 Glutathione <=> Lipid + Glutathione disulfide + 2 H2O (R03167, EC 1.11.1.12). Catalysed by phospholipid-hydroperoxide glutathione peroxidase: 118311442, gpx4a (118318584).
  Glutathione disulfide <=> Glutathione. Protein dithiol + Glutathione disulfide <=> Protein disulfide + 2 Glutathione (R03915, EC 1.8.4.2). Catalysed by protein-disulfide reductase (glutathione): txndc12.
  Glutathione disulfide <=> Glutathione. 2 Glutathione + ROOH <=> Glutathione disulfide + H2O + ROH (R12578, EC 1.11.1.27). Catalysed by peroxiredoxin 6: prdx6.
  Lc4Cer <=> 3'-isoLM1. CMP-N-acetylneuraminate + Lc4Cer <=> CMP + 3'-isoLM1 (R06153, EC 2.4.3.6). Catalysed by N-acetyllactosaminide alpha-2,3-sialyltransferase (sialyltransferase 6): st3gal3b (118311574), 118318588; beta-galactoside alpha-2,3-sialyltransferase (sialyltransferase 4C): st3gal4 (118299208).
  Paragloboside <=> nLc5Cer. UDP-N-acetyl-D-glucosamine + Paragloboside <=> UDP + nLc5Cer (R05975, EC 2.4.1.149). Catalysed by N-acetyllactosaminide beta-1,3-N-acetylglucosaminyltransferase: b3gnt2b (118283271), si:dkey-175m17.6 (118284735), si:dkey-160o24.3 (118319113); beta-1,3-N-acetylglucosaminyltransferase 3: 118300122, 118317900.
  nLc5Cer <=> nLc6Cer. UDP-D-galactose + nLc5Cer <=> UDP + nLc6Cer (R06033, EC 2.4.1.-). Catalysed by beta-1,4-galactosyltransferase 1: b4galt1l; beta-1,4-galactosyltransferase 3: si:dkey-199f5.8, b4galt3; beta-1,4-galactosyltransferase 4: b4galt4.
  IV2Fuc-nLc4Cer <=> III3,IV2Fuc-nLc4Cer. GDP-L-fucose + IV2Fuc-nLc4Cer <=> GDP + III3,IV2Fuc-nLc4Cer (R06095, EC 2.4.1.152, 2.4.1.-). Catalysed by 4-galactosyl-N-acetylglucosaminide 3-alpha-L-fucosyltransferase: fut9a (118286474), 118288601, 118291861, 118291985, 118317708; galactoside alpha-1,3-fucosyltransferase 4: 118299118.
  Paragloboside <=> III3Fuc-nLc4Cer. GDP-L-fucose + Paragloboside <=> GDP + III3Fuc-nLc4Cer (R06025, EC 2.4.1.152, 2.4.1.-). Catalysed by 4-galactosyl-N-acetylglucosaminide 3-alpha-L-fucosyltransferase: fut9a, 118288601, 118291861, 118291985, 118317708; galactoside alpha-1,3-fucosyltransferase 4: 118299118.
  L-Fucose <=> L-Fucono-1,5-lactone. L-Fucose + NAD+ <=> L-Fucono-1,5-lactone + NADH + H+ (R08926, EC 1.1.1.122). Catalysed by D-threo-aldose 1-dehydrogenase: hsd17b14.
  Dolichyl diphosphate <=> Dolichyl phosphate. Dolichyl diphosphate + H2O <=> Dolichyl phosphate + Orthophosphate (R01004, EC 3.6.1.43). Catalysed by dolichyldiphosphatase: dolpp1 (118285223).
  Peptide <=> L-Proline. Peptide + H2O <=> L-Proline + Peptide (R00135, EC 3.4.11.5). Catalysed by cytosol aminopeptidase: lap3.
  Pyridoxal <=> Pyridoxal phosphate. Pyridoxal phosphate + H2O <=> Pyridoxal + Orthophosphate (R00173, EC 3.1.3.74). Catalysed by pyridoxal phosphatase: 118314209; pyridoxal phosphate phosphatase PHOSPHO2: phospho2.
  P1,P3-Bis(5'-adenosyl) triphosphate <=> ADP. P1,P3-Bis(5'-adenosyl) triphosphate + H2O <=> ADP + AMP (R00187, EC 3.6.1.29). Catalysed by bis(5'-adenosyl)-triphosphatase: fhit (118290397); ectonucleotide pyrophosphatase/phosphodiesterase family member 4: enpp4 (118309483).
  4-Hydroxy-2-oxoglutarate <=> Glyoxylate. 4-Hydroxy-2-oxoglutarate <=> Pyruvate + Glyoxylate (R00470, EC 4.1.3.16). Catalysed by 4-hydroxy-2-oxoglutarate aldolase: hoga1.
  L-Asparagine <=> L-Aspartate. L-Asparagine + H2O <=> L-Aspartate + Ammonia (R00485, EC 3.5.1.1). Catalysed by L-asparaginase / beta-aspartyl-peptidase: si:dkey-103j14.5 (118284219), asrgl1 (118284302).
  L-Asparagine <=> L-Aspartate. ATP + L-Aspartate + L-Glutamine + H2O <=> AMP + Diphosphate + L-Asparagine + L-Glutamate (R00578, EC 6.3.5.4). Catalysed by asparagine synthase (glutamine-hydrolysing): asns (118292302).
  ITP <=> IDP. ITP + H2O <=> IDP + Orthophosphate (R00719, EC 3.6.1.5). Catalysed by apyrase: entpd1, entpd3.
  IDP <=> IMP. IDP + H2O <=> IMP + Orthophosphate (R00961, EC 3.6.1.5, 3.6.1.6, 3.6.1.64). Catalysed by apyrase: entpd1, entpd3; ectonucleoside triphosphate diphosphohydrolase 5/6: entpd6, entpd5a, 118290712; soluble calcium-activated nucleotidase 1: cant1a, cant1b; ectonucleoside triphosphate diphosphohydrolase 4: entpd4; U8 snoRNA-decapping enzyme: zgc:103759 (118316662).
  ITP <=> IMP. ITP + H2O <=> IMP + Diphosphate (R00720, EC 3.6.1.66). Catalysed by XTP/dITP diphosphohydrolase: itpa.
  ITP <=> IDP. ATP + IDP <=> ADP + ITP (R00722, EC 2.7.4.6). Catalysed by nucleoside-diphosphate kinase: 118287402, nme3, nme4, 118289189, nme6, nme7; adenylate/nucleoside-diphosphate kinase: ak9.
  Ethanol <=> Acetaldehyde. Ethanol + NADP+ <=> Acetaldehyde + NADPH + H+ (R00746, EC 1.1.1.2). Catalysed by alcohol dehydrogenase (NADP+): akr1a1a, akr1a1b.
  Ethanol <=> Acetaldehyde. Ethanol + NAD+ <=> Acetaldehyde + NADH + H+ (R00754, EC 1.1.1.1). Catalysed by S-(hydroxymethyl)glutathione dehydrogenase / alcohol dehydrogenase: 118285986, 118285987, 118319296, 118319297.
  D-Sorbitol <=> D-Fructose. D-Sorbitol + NAD+ <=> D-Fructose + NADH + H+ (R00875, EC 1.1.1.14). Catalysed by L-iditol 2-dehydrogenase: sord.
  P1,P4-Bis(5'-uridyl) tetraphosphate <=> UTP. P1,P4-Bis(5'-uridyl) tetraphosphate + H2O <=> UTP + UMP (R00969, EC 3.6.1.17). Catalysed by bis(5'-nucleosidyl)-tetraphosphatase: nudt2.
  Dolichyl phosphate D-mannose <=> GDP-mannose + Dolichyl phosphate. GDP-mannose + Dolichyl phosphate <=> GDP + Dolichyl phosphate D-mannose (R01009, EC 2.4.1.83). Catalysed by dolichol-phosphate mannosyltransferase: dpm1 (118317248); dolichol phosphate-mannose biosynthesis regulatory protein: dpm2; dolichol-phosphate mannosyltransferase subunit 3: dpm3 (118292320).
  D-Ribose <=> D-Ribose 5-phosphate. ATP + D-Ribose <=> ADP + D-Ribose 5-phosphate (R01051, EC 2.7.1.15). Catalysed by ribokinase: rbks (118285837).
  ADP-ribose <=> D-Ribose 5-phosphate. ADP-ribose + H2O <=> AMP + D-Ribose 5-phosphate (R01054, EC 3.6.1.13, 3.6.1.53). Catalysed by manganese-dependent ADP-ribose/CDP-alcohol diphosphatase: adprm (118286965); ADP-ribose diphosphatase / 8-oxo-dGDP phosphatase / ADP-D-ribose pyrophosphorylase: nudt5 (118318711); ADP-ribose diphosphatase: nudt9 (118288439).
  Histamine <=> L-Histidine. L-Histidine <=> Histamine + CO2 (R01167, EC 4.1.1.22). Catalysed by histidine decarboxylase: hdc (118302353).
  P1,P4-Bis(5'-guanosyl) tetraphosphate <=> GTP. P1,P4-Bis(5'-guanosyl) tetraphosphate + H2O <=> GTP + GMP (R01232, EC 3.6.1.17). Catalysed by bis(5'-nucleosidyl)-tetraphosphatase: nudt2.
  2-Oxosuccinamate <=> Oxaloacetate. 2-Oxosuccinamate + H2O <=> Oxaloacetate + Ammonia (R00348, EC 3.5.1.3). Catalysed by omega-amidase: nit2.
  Acyl-[acyl-carrier protein] <=> trans-2,3-Dehydroacyl-[acyl-carrier protein]. Acyl-[acyl-carrier protein] + NADP+ <=> trans-2,3-Dehydroacyl-[acyl-carrier protein] + NADPH + H+ (R01404, EC 1.3.1.-). Catalysed by fatty acid synthase, animal type: fasn; mitochondrial enoyl-[acyl-carrier protein] reductase / trans-2-enoyl-CoA reductase: mecr.
  D-Xylose <=> D-Xylonolactone. D-Xylose + NADP+ <=> D-Xylonolactone + NADPH + H+ (R01430, EC 1.1.1.179). Catalysed by dihydrodiol dehydrogenase / D-xylose 1-dehydrogenase (NADP): dhdh.2 (118301866), dhdh.1 (118301867).
  D-Xylose <=> Xylitol. Xylitol + NADP+ <=> D-Xylose + NADPH + H+ (R01431, EC 1.1.1.21). Catalysed by aldehyde reductase: 118285902, 118285910.
  D-Xylose <=> D-Xylulose (R01432, EC 5.3.1.5). Catalysed by xylose isomerase: 118317793.
  Cob(I)alamin <=> Cobamide coenzyme. ATP + Cob(I)alamin <=> Triphosphate + Cobamide coenzyme (R01492, EC 2.5.1.17). Catalysed by cob(I)alamin adenosyltransferase: mmab.
  Deoxycytidine <=> dCMP. dCMP + H2O <=> Deoxycytidine + Orthophosphate (R01664, EC 3.1.3.5, 3.1.3.89). Catalysed by 5'-nucleotidase: nt5c2a, nt5c2l1, 118286438, 118287888, 118290071, nt5c1aa, nt5c2b, 118315109; 5'-deoxynucleotidase: hddc2; 5'-nucleotidase: nt5e.
  Deoxycytidine <=> dCMP. ATP + Deoxycytidine <=> ADP + dCMP (R01666, EC 2.7.1.74). Catalysed by deoxycitidine/deoxyadenosine/deoxyguanosine kinase: dck, 118300843.
  Pyridoxal <=> 4-Pyridoxate. Pyridoxal + Oxygen + H2O <=> 4-Pyridoxate + Hydrogen peroxide (R01709, EC 1.2.3.1). Catalysed by aldehyde oxidase: aox6, aox5.
  Pyridoxal <=> Pyridoxamine. Pyridoxamine + H2O + Oxygen <=> Pyridoxal + Ammonia + Hydrogen peroxide (R01710, EC 1.4.3.5). Catalysed by pyridoxamine 5'-phosphate oxidase: pnpo.
  Pyridoxal <=> Pyridoxine. Pyridoxine + Oxygen <=> Pyridoxal + Hydrogen peroxide (R01711, EC 1.4.3.5). Catalysed by pyridoxamine 5'-phosphate oxidase: pnpo.
  (R)-S-Lactoylglutathione <=> (R)-Lactate. (R)-S-Lactoylglutathione + H2O <=> Glutathione + (R)-Lactate (R01736, EC 3.1.2.6). Catalysed by hydroxyacylglutathione hydrolase: hagh (118288869).
  D-Sorbitol <=> alpha-D-Glucose. D-Sorbitol + NADP+ <=> alpha-D-Glucose + NADPH + H+ (R01787, EC 1.1.1.21). Catalysed by aldehyde reductase: 118285902, 118285910.
  Sedoheptulose <=> Sedoheptulose 7-phosphate. ATP + Sedoheptulose <=> ADP + Sedoheptulose 7-phosphate (R01844, EC 2.7.1.14). Catalysed by sedoheptulokinase: shpk (118301173).
  D-Glucosamine <=> D-Glucosamine 6-phosphate. ATP + D-Glucosamine <=> ADP + D-Glucosamine 6-phosphate (R01961, EC 2.7.1.1). Catalysed by hexokinase: 118300759, 118302225, 118302227, 118311964, hk2.
  Histamine <=> Imidazole-4-acetaldehyde. Histamine + Oxygen + H2O <=> Imidazole-4-acetaldehyde + Ammonia + Hydrogen peroxide (R02150, EC 1.4.3.22). Catalysed by diamine oxidase: aoc1.
  Imidazole-4-acetaldehyde <=> Imidazole-4-acetate. Imidazole-4-acetaldehyde + NAD+ + H2O <=> Imidazole-4-acetate + NADH + H+ (R04065, EC 1.2.1.3). Catalysed by aldehyde dehydrogenase (NAD+): aldh16a1, 118299592, aldh3a2b, 118302465; aldehyde dehydrogenase family 9 member A1: aldh9a1b, aldh9a1a.1; aldehyde dehydrogenase family 7 member A1: aldh7a1.
  Histamine <=> N-Methylhistamine. S-Adenosyl-L-methionine + Histamine <=> S-Adenosyl-L-homocysteine + N-Methylhistamine (R02155, EC 2.1.1.8). Catalysed by histamine N-methyltransferase: 118282524.
  N-Methylhistamine <=> Methylimidazole acetaldehyde. N-Methylhistamine + H2O + Oxygen <=> Methylimidazole acetaldehyde + Ammonia + Hydrogen peroxide (R04674, EC 1.4.3.22, 1.4.3.4). Catalysed by monoamine oxidase: maoa, si:ch211-127i16.2; diamine oxidase: aoc1.
  Methylimidazole acetaldehyde <=> Methylimidazoleacetic acid. Methylimidazole acetaldehyde + NAD+ + H2O <=> Methylimidazoleacetic acid + NADH + H+ (R04996, EC 1.2.1.5). Catalysed by aldehyde dehydrogenase (NAD(P)+): aldh3b1, aldh3b4.
  5alpha-Pregnane-3,20-dione <=> Progesterone. 5alpha-Pregnane-3,20-dione + NADP+ <=> Progesterone + NADPH + H+ (R02208, EC 1.3.1.22). Catalysed by 3-oxo-5-alpha-steroid 4-dehydrogenase 1: srd5a1; 3-oxo-5-alpha-steroid 4-dehydrogenase 2: srd5a2a; 3-oxo-5-alpha-steroid 4-dehydrogenase 3 / polyprenol reductase: srd5a3.
  Prostaglandin H2 <=> Prostaglandin G2. Prostaglandin H2 + Acceptor + H2O <=> Prostaglandin G2 + Reduced acceptor (R00073, EC 1.14.99.1). Catalysed by prostaglandin-endoperoxide synthase 1: pdcl (118285458), ptgs1 (118314428); prostaglandin-endoperoxide synthase 2: ptgs2b (118318243).
  Prostaglandin G2 <=> Arachidonate. Arachidonate + 2 Oxygen <=> Prostaglandin G2 (R01590, EC 1.14.99.1). Catalysed by prostaglandin-endoperoxide synthase 1: pdcl, ptgs1; prostaglandin-endoperoxide synthase 2: ptgs2b.
  Arachidonate <=> Phosphatidylcholine. Phosphatidylcholine + H2O <=> 1-Acyl-sn-glycero-3-phosphocholine + Arachidonate (R01317, EC 3.1.1.4). Catalysed by secretory phospholipase A2: pla2g12b, 118284976, 118284977, 118285311, pla2g10, proca1, pla2g12a, 118313269, 118313685, 118314342, pla2g3, 124849744, 124849907; phospholipase B1, membrane-associated: 118285785, plb1, 118290136, si:dkey-177p2.18; cytosolic phospholipase A2: 118289297, pla2g4ab; calcium-independent phospholipase A2: pla2g6; HRAS-like suppressor 3: 118286601, plaat1l, 118319602.
  Arachidonate <=> 12(S)-HPETE. Arachidonate + Oxygen <=> 12(S)-HPETE (R01596, EC 1.13.11.31). Catalysed by arachidonate 12-lipoxygenase: alox12 (118302281).
  12(S)-HPETE <=> Hepoxilin A3 (R07039, EC 5.4.4.7). Catalysed by hydroperoxy icosatetraenoate dehydratase/isomerase: 118289740, 118289741.
  12(S)-HPETE <=> Hepoxilin B3 (R07040, EC 5.4.4.7). Catalysed by hydroperoxy icosatetraenoate dehydratase/isomerase: 118289740, 118289741.
  14,15-EET <=> 14,15-DHET. 14,15-EET + H2O <=> 14,15-DHET (R07108, EC 3.3.2.10). Catalysed by soluble epoxide hydrolase / lipid-phosphate phosphatase: ephx2.
  11,12-EET <=> 11,12-DHET. 11,12-EET + H2O <=> 11,12-DHET (R07109, EC 3.3.2.10). Catalysed by soluble epoxide hydrolase / lipid-phosphate phosphatase: ephx2.
  8,9-EET <=> 8,9-DHET. 8,9-EET + H2O <=> 8,9-DHET (R07110, EC 3.3.2.10). Catalysed by soluble epoxide hydrolase / lipid-phosphate phosphatase: ephx2.
  5,6-EET <=> 5,6-DHET. 5,6-EET + H2O <=> 5,6-DHET (R07111, EC 3.3.2.10). Catalysed by soluble epoxide hydrolase / lipid-phosphate phosphatase: ephx2.
  Arachidonate <=> 8(S)-HPETE. Arachidonate + Oxygen <=> 8(S)-HPETE (R07053, EC 1.13.11.-). Catalysed by arachidonate 15-lipoxygenase (second type) / 8-lipoxygenase (S-type): zgc:152891 (118300215), 118313026.
  Prostaglandin H2 <=> Prostaglandin I2 (R02267, EC 5.3.99.4). Catalysed by prostacyclin synthase: ptgis (118309184), 118309660.
  Prostaglandin D2 <=> Prostaglandin H2. Prostaglandin H2 <=> Prostaglandin D2 (R02266, EC 5.3.99.2). Catalysed by prostaglandin-H2 D-isomerase: 118291468, 118291469.
  Thromboxane A2 <=> Prostaglandin H2. Prostaglandin H2 <=> Thromboxane A2 (R02268, EC 5.3.99.5). Catalysed by thromboxane-A synthase: tbxas1 (118315366).
  Nicotinamide-beta-riboside <=> Nicotinamide. Nicotinamide-beta-riboside + Orthophosphate <=> Nicotinamide + alpha-D-Ribose 1-phosphate (R02294, EC 2.4.2.1). Catalysed by purine-nucleoside phosphorylase: pnp5a, pnp4b, pnp4a, 118310465, pnp6.
  Nicotinamide-beta-riboside <=> Nicotinamide D-ribonucleotide. Nicotinamide D-ribonucleotide + H2O <=> Nicotinamide-beta-riboside + Orthophosphate (R02323, EC 3.1.3.5). Catalysed by 5'-nucleotidase: nt5c2a, nt5c2l1, 118286438, 118287888, 118290071, nt5c1aa, nt5c2b, 118315109; 5'-nucleotidase: nt5e.
  Nicotinamide D-ribonucleotide <=> NAD+. NAD+ + H2O <=> AMP + Nicotinamide D-ribonucleotide (R00103, EC 3.6.1.22, 3.6.1.9). Catalysed by ectonucleotide pyrophosphatase/phosphodiesterase family member 1/3: enpp1, 118291633; NAD+ diphosphatase: nudt13, nudt12.
  Nicotinamide D-ribonucleotide <=> NAD+. ATP + Nicotinamide D-ribonucleotide <=> Diphosphate + NAD+ (R00137, EC 2.7.7.1, 2.7.7.18). Catalysed by nicotinamide mononucleotide adenylyltransferase: nmnat2, 118310439, nmnat1.
  Nicotinamide D-ribonucleotide <=> Nicotinamide. Nicotinamide D-ribonucleotide + Diphosphate <=> Nicotinamide + 5-Phospho-alpha-D-ribose 1-diphosphate (R01271, EC 2.4.2.12). Catalysed by nicotinamide phosphoribosyltransferase: nampt2 (118309327), nampt1 (118319349).
  Nicotinamide-beta-riboside <=> Nicotinamide D-ribonucleotide. ATP + Nicotinamide-beta-riboside <=> ADP + Nicotinamide D-ribonucleotide (R02324, EC 2.7.1.22). Catalysed by nicotinamide/nicotinate riboside kinase: mibp2, 118310564, 118313796, mibp.
  Bilirubin <=> Bilirubin beta-diglucuronide. 2 UDP-glucuronate + Bilirubin <=> 2 UDP + Bilirubin beta-diglucuronide (R02389, EC 2.4.1.17). Catalysed by glucuronosyltransferase: 118287192, ugt5g1, ugt5d1, 118301854, 118301855, 118301856, 118301857, 118301859, 118302646, 118311775, 118313480, 118315035, 118316306, 118316307, 118320388.
  Bilirubin <=> Biliverdin. Bilirubin + NAD+ <=> Biliverdin + NADH + H+ (R02391, EC 1.3.1.24). Catalysed by biliverdin reductase: blvra (118311213); biliverdin reductase / flavin reductase: blvrb (118294571).
  Bilirubin <=> Biliverdin. Bilirubin + NADP+ <=> Biliverdin + NADPH + H+ (R02393, EC 1.3.1.24). Catalysed by biliverdin reductase: blvra; biliverdin reductase / flavin reductase: blvrb.
  Cysteamine <=> Hypotaurine. Cysteamine + Oxygen <=> Hypotaurine (R02467, EC 1.13.11.19). Catalysed by cysteamine dioxygenase: adob (118283767), adoa (118287777).
  Deoxycytidine <=> Deoxyuridine. Deoxycytidine + H2O <=> Deoxyuridine + Ammonia (R02485, EC 3.5.4.5). Catalysed by cytidine deaminase: zgc:103586, cdab.
  Deoxyuridine <=> dUMP. ATP + Deoxyuridine <=> ADP + dUMP (R02099, EC 2.7.1.21). Catalysed by thymidine kinase: tk2, tk1.
  Deoxyuridine <=> dUMP. dUMP + H2O <=> Deoxyuridine + Orthophosphate (R02102, EC 3.1.3.5, 3.1.3.89). Catalysed by 5'-nucleotidase: nt5c2a, nt5c2l1, 118286438, 118287888, 118290071, nt5c1aa, nt5c2b, 118315109; 5'-deoxynucleotidase: hddc2; 5'-nucleotidase: nt5e.
  Deoxyuridine <=> Uracil. Deoxyuridine + Orthophosphate <=> Uracil + 2-Deoxy-D-ribose 1-phosphate (R02484, EC 2.4.2.3, 2.4.2.4, 2.4.2.1). Catalysed by uridine phosphorylase: upp1, upp2; thymidine phosphorylase: 118287390; purine-nucleoside phosphorylase: pnp5a, pnp4b, pnp4a, 118310465, pnp6.
  (R)-Lactaldehyde <=> Methylglyoxal. (R)-Lactaldehyde + NAD+ <=> Methylglyoxal + NADH + H+ (R02527, EC 1.1.1.79). Catalysed by glyoxylate/hydroxypyruvate reductase: grhprb, grhpra.
  (R)-S-Lactoylglutathione <=> Methylglyoxal. (R)-S-Lactoylglutathione <=> Glutathione + Methylglyoxal (R02530, EC 4.4.1.5). Catalysed by lactoylglutathione lyase: 118290004, 118302786.
  Prostaglandin F2alpha <=> Prostaglandin E2. Prostaglandin F2alpha + NADP+ <=> Prostaglandin E2 + NADPH + H+ (R02581, EC 1.1.1.184, 1.1.1.189). Catalysed by carbonyl reductase 1: 118283375, 118283932.
  Prostaglandin E2 <=> Prostaglandin H2. Prostaglandin H2 <=> Prostaglandin E2 (R02265, EC 5.3.99.3). Catalysed by microsomal prostaglandin-E synthase 2: ptgesl (118314634); microsomal prostaglandin-E synthase 1: ptges (118285414); cytosolic prostaglandin-E synthase: ptges3a (118316758), ptges3b (118317145).
  N-Trimethyl-2-aminoethylphosphonate <=> CMP-N-trimethyl-2-aminoethylphosphonate. CTP + N-Trimethyl-2-aminoethylphosphonate <=> Diphosphate + CMP-N-trimethyl-2-aminoethylphosphonate (R02590, EC 2.7.7.15). Catalysed by choline-phosphate cytidylyltransferase: 118291129, 118300908, pcyt1aa.
  CMP-N-trimethyl-2-aminoethylphosphonate <=> Diacylglyceryl-N-trimethyl-2-aminoethylphosphonate. CMP-N-trimethyl-2-aminoethylphosphonate + 1,2-Diacyl-sn-glycerol <=> CMP + Diacylglyceryl-N-trimethyl-2-aminoethylphosphonate (R04922, EC 2.7.8.2). Catalysed by diacylglycerol cholinephosphotransferase: chpt1; choline/ethanolamine phosphotransferase: cept1b.
